# Biosynthesis of cofactors - Alkalimarinus alittae (part 1 of 2)
KEGG pathway alkm01240
Organism: Alkalimarinus alittae (Prokaryotes > Bacteria > other Gammaproteobacteria > Alkalimarinus)
Genes are placed on KEGG's reference pathway by orthology. The organism may not use every step.
Class: Pathway map

## Cobalamin biosynthesis, cobyrinate a,c-diamide => cobalamin (module M00122, complete in this genome)
1) Cob(II)yrinate a,c diamide => Adenosyl cobyrinate a,c diamide. 2 ATP + 2 Cob(II)yrinate a,c diamide + [Reduced NADPH---hemoprotein reductase] <=> 2 Triphosphate + 2 Adenosyl cobyrinate a,c diamide + [Oxidized NADPH---hemoprotein reductase] (R12184, EC 2.5.1.17). Catalysed by cob(I)alamin adenosyltransferase: cobO (NKI27_04695), cobO (NKI27_06975).
2) Adenosyl cobyrinate a,c diamide => Adenosyl cobyrinate hexaamide. Adenosyl cobyrinate a,c diamide + 4 L-Glutamine + 4 ATP + 4 H2O <=> Adenosyl cobyrinate hexaamide + 4 L-Glutamate + 4 Orthophosphate + 4 ADP (R05225, EC 6.3.5.10). Catalysed by adenosylcobyric acid synthase: NKI27_07045.
3) Adenosyl cobyrinate hexaamide => Adenosyl cobinamide. ATP + Adenosyl cobyrinate hexaamide + (R)-1-Aminopropan-2-ol <=> ADP + Orthophosphate + Adenosyl cobinamide (R07302, EC 6.3.1.10). Catalysed by adenosylcobinamide-phosphate synthase: cbiB (NKI27_07050).
4) Adenosyl cobinamide => Adenosyl cobinamide phosphate. Adenosyl cobinamide + ATP <=> Adenosyl cobinamide phosphate + ADP (R05221, EC 2.7.1.156). Catalysed by adenosylcobinamide kinase / adenosylcobinamide-phosphate guanylyltransferase: cobU (NKI27_18230). Alternatively: Adenosyl cobinamide + GTP <=> Adenosyl cobinamide phosphate + GDP (R06558, EC 2.7.1.156). Catalysed by adenosylcobinamide kinase / adenosylcobinamide-phosphate guanylyltransferase: cobU.
Alternative to steps 3-4: Adenosyl cobyrinate hexaamide => Adenosyl cobinamide phosphate. Adenosyl cobyrinate hexaamide + D-1-Aminopropan-2-ol O-phosphate + ATP <=> Adenosyl cobinamide phosphate + ADP + Orthophosphate (R06529, EC 6.3.1.10). Catalysed by adenosylcobinamide-phosphate synthase: cbiB.
5) Adenosyl cobinamide phosphate => Adenosine-GDP-cobinamide. Adenosyl cobinamide phosphate + GTP <=> Adenosine-GDP-cobinamide + Diphosphate (R05222, EC 2.7.7.62). Catalysed by adenosylcobinamide kinase / adenosylcobinamide-phosphate guanylyltransferase: cobU.
6) New starting compound: Dimethylbenzimidazole => N1-(5-Phospho-alpha-D-ribosyl)-5,6-dimethylbenzimidazole. Nicotinate D-ribonucleotide + Dimethylbenzimidazole <=> Nicotinate + N1-(5-Phospho-alpha-D-ribosyl)-5,6-dimethylbenzimidazole + H+ (R04148, EC 2.4.2.21). Catalysed by nicotinate-nucleotide--dimethylbenzimidazole phosphoribosyltransferase: cobT (NKI27_18225).
7) N1-(5-Phospho-alpha-D-ribosyl)-5,6-dimethylbenzimidazole => alpha-Ribazole. N1-(5-Phospho-alpha-D-ribosyl)-5,6-dimethylbenzimidazole + H2O <=> alpha-Ribazole + Orthophosphate (R04594, EC 3.1.3.73). Catalysed by alpha-ribazole phosphatase: NKI27_18220.
8) Adenosine-GDP-cobinamide + alpha-Ribazole => Cobamide coenzyme. Cobamide coenzyme + GMP <=> Adenosine-GDP-cobinamide + alpha-Ribazole (R05223, EC 2.7.8.26). Catalysed by adenosylcobinamide-GDP ribazoletransferase: NKI27_03045.

## Riboflavin biosynthesis, plants and bacteria, GTP => riboflavin/FMN/FAD (module M00125, complete in this genome)
1) GTP => 2,5-Diamino-6-(5-phospho-D-ribosylamino)pyrimidin-4(3H)-one. GTP + 4 H2O <=> Formate + 2,5-Diamino-6-(5-phospho-D-ribosylamino)pyrimidin-4(3H)-one + 2 Orthophosphate (R00425, EC 3.5.4.25). Catalysed by GTP cyclohydrolase II: ribA (NKI27_15970); 3,4-dihydroxy 2-butanone 4-phosphate synthase / GTP cyclohydrolase II: ribBA (NKI27_16400).
2) 2,5-Diamino-6-(5-phospho-D-ribosylamino)pyrimidin-4(3H)-one => 5-Amino-6-(5'-phosphoribosylamino)uracil. 2,5-Diamino-6-(5-phospho-D-ribosylamino)pyrimidin-4(3H)-one + H2O <=> 5-Amino-6-(5'-phosphoribosylamino)uracil + Ammonia (R03459, EC 3.5.4.26). Catalysed by diaminohydroxyphosphoribosylaminopyrimidine deaminase / 5-amino-6-(5-phosphoribosylamino)uracil reductase: ribD (NKI27_16410).
3) 5-Amino-6-(5'-phosphoribosylamino)uracil => 5-Amino-6-(5'-phospho-D-ribitylamino)uracil. 5-Amino-6-(5'-phospho-D-ribitylamino)uracil + NADP+ <=> 5-Amino-6-(5'-phosphoribosylamino)uracil + NADPH + H+ (R03458, EC 1.1.1.193). Catalysed by diaminohydroxyphosphoribosylaminopyrimidine deaminase / 5-amino-6-(5-phosphoribosylamino)uracil reductase: ribD.
4) 5-Amino-6-(5'-phospho-D-ribitylamino)uracil => 5-Amino-6-(1-D-ribitylamino)uracil. 5-Amino-6-(5'-phospho-D-ribitylamino)uracil + H2O <=> 5-Amino-6-(1-D-ribitylamino)uracil + Orthophosphate (R07280, EC 3.1.3.104). Catalysed by FMN hydrolase / 5-amino-6-(5-phospho-D-ribitylamino)uracil phosphatase: NKI27_01565.
5) New starting compound: D-Ribulose 5-phosphate => L-3,4-Dihydroxybutan-2-one 4-phosphate. D-Ribulose 5-phosphate <=> L-3,4-Dihydroxybutan-2-one 4-phosphate + Formate (R07281, EC 4.1.99.12). Catalysed by 3,4-dihydroxy 2-butanone 4-phosphate synthase / GTP cyclohydrolase II: ribBA.
6) 5-Amino-6-(1-D-ribitylamino)uracil + L-3,4-Dihydroxybutan-2-one 4-phosphate => 6,7-Dimethyl-8-(D-ribityl)lumazine. 5-Amino-6-(1-D-ribitylamino)uracil + L-3,4-Dihydroxybutan-2-one 4-phosphate <=> 6,7-Dimethyl-8-(D-ribityl)lumazine + 2 H2O + Orthophosphate (R04457, EC 2.5.1.78). Catalysed by 6,7-dimethyl-8-ribityllumazine synthase: ribE (NKI27_16395).
7) 6,7-Dimethyl-8-(D-ribityl)lumazine => Riboflavin. 2 6,7-Dimethyl-8-(D-ribityl)lumazine <=> Riboflavin + 5-Amino-6-(1-D-ribitylamino)uracil (R00066, EC 2.5.1.9). Catalysed by riboflavin synthase: NKI27_11755, NKI27_16405.
8) Riboflavin => FMN. ATP + Riboflavin <=> ADP + FMN (R00549, EC 2.7.1.26). Catalysed by riboflavin kinase / FMN adenylyltransferase: ribF (NKI27_16325).
9) FMN => FAD. ATP + FMN <=> Diphosphate + FAD (R00161, EC 2.7.7.2). Catalysed by riboflavin kinase / FMN adenylyltransferase: ribF.

## Ubiquinone biosynthesis, prokaryotes, chorismate (+ polyprenyl-PP) => ubiquinol (module M00117, complete in this genome)
1) Chorismate <=> 4-Hydroxybenzoate. 4-Hydroxybenzoate + Pyruvate <=> Chorismate (R01302, EC 4.1.3.40). Catalysed by chorismate lyase: NKI27_16710.
2) 4-Hydroxybenzoate + all-trans-Polyprenyl diphosphate => 4-Hydroxy-3-polyprenylbenzoate. all-trans-Polyprenyl diphosphate + 4-Hydroxybenzoate <=> 4-Hydroxy-3-polyprenylbenzoate + Diphosphate (R05000, EC 2.5.1.39). Catalysed by 4-hydroxybenzoate polyprenyltransferase: ubiA (NKI27_16715).
3) 4-Hydroxy-3-polyprenylbenzoate => 2-Polyprenylphenol. 2-Polyprenylphenol + CO2 <=> 4-Hydroxy-3-polyprenylbenzoate (R04985, EC 4.1.1.98). Catalysed by 4-hydroxy-3-polyprenylbenzoate decarboxylase: ubiD (NKI27_01490); flavin prenyltransferase: NKI27_04655.
4) 2-Polyprenylphenol => 2-Polyprenyl-6-hydroxyphenol. 2-Polyprenylphenol + NADPH + H+ + Oxygen <=> 2-Polyprenyl-6-hydroxyphenol + NADP+ + H2O (R08768, EC 1.14.13.240). Catalysed by 2-polyprenylphenol 6-hydroxylase: NKI27_03115.
5) 2-Polyprenyl-6-hydroxyphenol => 2-Polyprenyl-6-methoxyphenol. 2-Polyprenyl-6-hydroxyphenol + S-Adenosyl-L-methionine <=> 2-Polyprenyl-6-methoxyphenol + S-Adenosyl-L-homocysteine (R08769, EC 2.1.1.222). Catalysed by 2-polyprenyl-6-hydroxyphenyl methylase / 3-demethylubiquinone-9 3-methyltransferase: ubiG (NKI27_12635).
6) 2-Polyprenyl-6-methoxyphenol => 2-Methoxy-6-all-trans-polyprenyl-1,4-benzoquinol. 2-Polyprenyl-6-methoxyphenol + Oxygen <=> 2-Methoxy-6-all-trans-polyprenyl-1,4-benzoquinol + H2O (R12658, EC 1.14.13.-). Catalysed by 2-octaprenyl-6-methoxyphenol hydroxylase: ubiH (NKI27_03110).
7) 2-Methoxy-6-all-trans-polyprenyl-1,4-benzoquinol => 5-Methoxy-2-methyl-3-(all-trans-polyprenyl)benzene-1,4-diol. S-Adenosyl-L-methionine + 2-Methoxy-6-all-trans-polyprenyl-1,4-benzoquinol <=> S-Adenosyl-L-homocysteine + 5-Methoxy-2-methyl-3-(all-trans-polyprenyl)benzene-1,4-diol (R09737, EC 2.1.1.201). Catalysed by demethylmenaquinone methyltransferase / 2-methoxy-6-polyprenyl-1,4-benzoquinol methylase: ubiE (NKI27_03165).
8) 5-Methoxy-2-methyl-3-(all-trans-polyprenyl)benzene-1,4-diol => 3-Demethylubiquinol. 5-Methoxy-2-methyl-3-(all-trans-polyprenyl)benzene-1,4-diol + Reduced acceptor + Oxygen <=> 3-Demethylubiquinol + Acceptor + H2O (R12067, EC 1.14.99.60). Catalysed by 3-demethoxyubiquinol 3-hydroxylase: NKI27_16815.
9) 3-Demethylubiquinol => Ubiquinol. S-Adenosyl-L-methionine + 3-Demethylubiquinol <=> S-Adenosyl-L-homocysteine + Ubiquinol (R12657, EC 2.1.1.64). Catalysed by 2-polyprenyl-6-hydroxyphenyl methylase / 3-demethylubiquinone-9 3-methyltransferase: ubiG.

## Ubiquinone biosynthesis, O2-independent, prokaryotes, chorismate (+ polyprenyl-PP) => ubiquinol (module M00989, complete in this genome)
1) Chorismate <=> 4-Hydroxybenzoate. Reaction R01302 (NKI27_16710), as in step 1 of module M00117.
2) 4-Hydroxybenzoate + all-trans-Polyprenyl diphosphate => 4-Hydroxy-3-polyprenylbenzoate. Reaction R05000 (ubiA), as in step 2 of module M00117.
3) 4-Hydroxy-3-polyprenylbenzoate => 2-Polyprenylphenol. Reaction R04985 (ubiD, NKI27_04655), as in step 3 of module M00117.
4) 2-Polyprenylphenol => 2-Polyprenyl-6-hydroxyphenol. 2-Polyprenylphenol + Prephenate + Acceptor <=> 2-Polyprenyl-6-hydroxyphenol + Phenylpyruvate + CO2 + Reduced acceptor (R13439, EC 1.97.1.15). Catalysed by 2-(all-trans-polyprenyl)phenol 6-hydroxylase (prephenate) UbiU: NKI27_13425; 2-(all-trans-polyprenyl)phenol 6-hydroxylase (prephenate) UbiV: NKI27_13420.
5) 2-Polyprenyl-6-hydroxyphenol => 2-Polyprenyl-6-methoxyphenol. Reaction R08769 (ubiG), as in step 5 of module M00117.
6) 2-Polyprenyl-6-methoxyphenol => 2-Methoxy-6-all-trans-polyprenyl-1,4-benzoquinol. 2-Polyprenyl-6-methoxyphenol + Prephenate + Acceptor <=> 2-Methoxy-6-all-trans-polyprenyl-1,4-benzoquinol + Phenylpyruvate + CO2 + Reduced acceptor (R13440, EC 1.97.1.15). Catalysed by 2-(all-trans-polyprenyl)phenol 6-hydroxylase (prephenate) UbiU: NKI27_13425; 2-(all-trans-polyprenyl)phenol 6-hydroxylase (prephenate) UbiV: NKI27_13420.
7) 2-Methoxy-6-all-trans-polyprenyl-1,4-benzoquinol => 5-Methoxy-2-methyl-3-(all-trans-polyprenyl)benzene-1,4-diol. Reaction R09737 (ubiE), as in step 7 of module M00117.
8) 5-Methoxy-2-methyl-3-(all-trans-polyprenyl)benzene-1,4-diol => 3-Demethylubiquinol. 5-Methoxy-2-methyl-3-(all-trans-polyprenyl)benzene-1,4-diol + Prephenate + Acceptor <=> 3-Demethylubiquinol + Phenylpyruvate + CO2 + Reduced acceptor (R13441, EC 1.97.1.15). Catalysed by 2-(all-trans-polyprenyl)phenol 6-hydroxylase (prephenate) UbiU: NKI27_13425; 2-(all-trans-polyprenyl)phenol 6-hydroxylase (prephenate) UbiV: NKI27_13420.
9) 3-Demethylubiquinol => Ubiquinol. Reaction R12657 (ubiG), as in step 9 of module M00117.

## Tetrahydrofolate biosynthesis, GTP => THF (module M00126, complete in this genome)
1) GTP => Formamidopyrimidine nucleoside triphosphate. GTP + H2O <=> Formamidopyrimidine nucleoside triphosphate (R00428, EC 3.5.4.16). Catalysed by GTP cyclohydrolase IA: folE (NKI27_01350).
2) Formamidopyrimidine nucleoside triphosphate => 2,5-Diaminopyrimidine nucleoside triphosphate. Formamidopyrimidine nucleoside triphosphate + H2O <=> 2,5-Diaminopyrimidine nucleoside triphosphate + Formate (R05046, EC 3.5.4.16). Catalysed by GTP cyclohydrolase IA: folE.
3) 2,5-Diaminopyrimidine nucleoside triphosphate <=> 2,5-Diamino-6-(5'-triphosphoryl-3',4'-trihydroxy-2'-oxopentyl)-amino-4-oxopyrimidine (R05048, EC 3.5.4.16). Catalysed by GTP cyclohydrolase IA: folE.
4) 2,5-Diamino-6-(5'-triphosphoryl-3',4'-trihydroxy-2'-oxopentyl)-amino-4-oxopyrimidine => 7,8-Dihydroneopterin 3'-triphosphate. 7,8-Dihydroneopterin 3'-triphosphate + H2O <=> 2,5-Diamino-6-(5'-triphosphoryl-3',4'-trihydroxy-2'-oxopentyl)-amino-4-oxopyrimidine (R04639, EC 3.5.4.16). Catalysed by GTP cyclohydrolase IA: folE.
5) 7,8-Dihydroneopterin 3'-triphosphate => Dihydroneopterin phosphate. Reaction R04638. No gene is listed for this step.
6) Dihydroneopterin phosphate => 7,8-Dihydroneopterin. Reaction R04621. No gene is listed for this step.
Alternative to steps 5-6: 7,8-Dihydroneopterin 3'-triphosphate => 7,8-Dihydroneopterin. 7,8-Dihydroneopterin 3'-triphosphate + 3 H2O <=> 7,8-Dihydroneopterin + 3 Orthophosphate (R04620, EC 3.1.3.1). Catalysed by alkaline phosphatase: NKI27_13205.
7) 7,8-Dihydroneopterin => 6-(Hydroxymethyl)-7,8-dihydropterin. 7,8-Dihydroneopterin <=> Glycolaldehyde + 6-(Hydroxymethyl)-7,8-dihydropterin (R03504, EC 4.1.2.25). Catalysed by 7,8-dihydroneopterin aldolase/epimerase/oxygenase: folB (NKI27_17815).
8) 6-(Hydroxymethyl)-7,8-dihydropterin => 6-Hydroxymethyl-7,8-dihydropterin diphosphate. ATP + 6-(Hydroxymethyl)-7,8-dihydropterin <=> AMP + 6-Hydroxymethyl-7,8-dihydropterin diphosphate (R03503, EC 2.7.6.3). Catalysed by 2-amino-4-hydroxy-6-hydroxymethyldihydropteridine diphosphokinase: folK (NKI27_17790), folK (NKI27_17810).
9) From the product of step 7: 6-(Hydroxymethyl)-7,8-dihydropterin => Dihydropteroate. 6-(Hydroxymethyl)-7,8-dihydropterin + 4-Aminobenzoate <=> Dihydropteroate + H2O (R03066, EC 2.5.1.15). Catalysed by dihydropteroate synthase: folP (NKI27_03605).
10) From the product of step 8: 6-Hydroxymethyl-7,8-dihydropterin diphosphate => Dihydropteroate. 6-Hydroxymethyl-7,8-dihydropterin diphosphate + 4-Aminobenzoate <=> Diphosphate + Dihydropteroate (R03067, EC 2.5.1.15). Catalysed by dihydropteroate synthase: folP.
11) Dihydropteroate => Dihydrofolate. ATP + Dihydropteroate + L-Glutamate <=> ADP + Orthophosphate + Dihydrofolate (R02237, EC 6.3.2.12, 6.3.2.17). Catalysed by dihydrofolate synthase / folylpolyglutamate synthase: folC (NKI27_09025).
12) Dihydrofolate <=> Tetrahydrofolate. Tetrahydrofolate + NAD+ <=> Dihydrofolate + NADH + H+ (R00936, EC 1.5.1.3). Catalysed by dihydrofolate reductase: NKI27_15910. Alternatively: Tetrahydrofolate + NADP+ <=> Dihydrofolate + NADPH + H+ (R00939, EC 1.5.1.3). Catalysed by dihydrofolate reductase: NKI27_15910.

## Pyrimidine ribonucleotide biosynthesis, UMP => UDP/UTP,CDP/CTP (module M00052, complete in this genome)
1) UMP <=> UDP. ATP + UMP <=> ADP + UDP (R00158, EC 2.7.4.22). Catalysed by uridylate kinase: pyrH (NKI27_13555).
2) UDP <=> UTP. ATP + UDP <=> ADP + UTP (R00156, EC 2.7.4.6). Catalysed by nucleoside-diphosphate kinase: ndk (NKI27_08240).
3) UTP => CTP. ATP + UTP + Ammonia <=> ADP + Orthophosphate + CTP (R00571, EC 6.3.4.2). Catalysed by CTP synthase: NKI27_06300. Alternatively: ATP + UTP + L-Glutamine + H2O <=> ADP + Orthophosphate + CTP + L-Glutamate (R00573, EC 6.3.4.2). Catalysed by CTP synthase: NKI27_06300.
4) CTP <=> CDP. ATP + CDP <=> ADP + CTP (R00570, EC 2.7.4.6). Catalysed by nucleoside-diphosphate kinase: ndk.

## NAD biosynthesis, aspartate => quinolinate => NAD (module M00115, complete in this genome)
1) L-Aspartate => Iminoaspartate. L-Aspartate + Oxygen <=> Iminoaspartate + Hydrogen peroxide (R00481, EC 1.4.3.16). Catalysed by L-aspartate oxidase: nadB (NKI27_14340).
2) Iminoaspartate => Quinolinate. Quinolinate + 2 H2O + Orthophosphate <=> Iminoaspartate + Glycerone phosphate (R04292, EC 2.5.1.72). Catalysed by quinolinate synthase: nadA (NKI27_07660).
3) Quinolinate => Nicotinate D-ribonucleotide. Nicotinate D-ribonucleotide + Diphosphate + CO2 <=> Quinolinate + 5-Phospho-alpha-D-ribose 1-diphosphate (R03348, EC 2.4.2.19). Catalysed by nicotinate-nucleotide pyrophosphorylase (carboxylating): nadC (NKI27_13080).
4) Nicotinate D-ribonucleotide => Deamino-NAD+. ATP + Nicotinate D-ribonucleotide <=> Diphosphate + Deamino-NAD+ (R03005, EC 2.7.7.18). Catalysed by nicotinate-nucleotide adenylyltransferase: nadD (NKI27_15860).
5) Deamino-NAD+ => NAD+. ATP + Deamino-NAD+ + L-Glutamine + H2O <=> AMP + Diphosphate + NAD+ + L-Glutamate (R00257, EC 6.3.5.1). Catalysed by NAD+ synthase (glutamine-hydrolysing): NKI27_16245.

## Molybdenum cofactor biosynthesis, GTP => molybdenum cofactor (module M00880, complete in this genome)
1) GTP => (8S)-3',8-Cyclo-7,8-dihydroguanosine 5'-triphosphate. GTP + S-Adenosyl-L-methionine + Reduced acceptor <=> (8S)-3',8-Cyclo-7,8-dihydroguanosine 5'-triphosphate + 5'-Deoxyadenosine + L-Methionine + Acceptor (R09394, EC 4.1.99.22). Catalysed by GTP 3',8-cyclase: moaA (NKI27_15975).
2) (8S)-3',8-Cyclo-7,8-dihydroguanosine 5'-triphosphate => Precursor Z. (8S)-3',8-Cyclo-7,8-dihydroguanosine 5'-triphosphate + H2O <=> Precursor Z + Diphosphate (R11372, EC 4.6.1.17). Catalysed by cyclic pyranopterin monophosphate synthase: moaC (NKI27_15980).
3) Precursor Z => Molybdopterin. Precursor Z + 2 Thiocarboxy-[sulfur-carrier protein] <=> Molybdopterin + 2 Sulfur-carrier protein (R09395, EC 2.8.1.12). Catalysed by molybdopterin synthase catalytic subunit: moaE (NKI27_01460).
4) Molybdopterin => Adenylated molybdopterin. ATP + Molybdopterin <=> Diphosphate + Adenylated molybdopterin (R09726, EC 2.7.7.75). Catalysed by molybdopterin adenylyltransferase: moaB (NKI27_01475).
5) Adenylated molybdopterin => Molybdoenzyme molybdenum cofactor. Adenylated molybdopterin + Molybdate <=> Molybdoenzyme molybdenum cofactor + AMP + H2O (R09735, EC 2.10.1.1). Catalysed by molybdopterin molybdotransferase: NKI27_01470.

## Adenine ribonucleotide biosynthesis, IMP => ADP,ATP (module M00049, complete in this genome)
1) IMP => N6-(1,2-Dicarboxyethyl)-AMP. GTP + IMP + L-Aspartate <=> GDP + Orthophosphate + N6-(1,2-Dicarboxyethyl)-AMP (R01135, EC 6.3.4.4). Catalysed by adenylosuccinate synthase: NKI27_04405.
2) N6-(1,2-Dicarboxyethyl)-AMP => AMP. N6-(1,2-Dicarboxyethyl)-AMP <=> Fumarate + AMP (R01083, EC 4.3.2.2). Catalysed by adenylosuccinate lyase: purB (NKI27_09415).
3) AMP => ADP. ATP + AMP <=> 2 ADP (R00127, EC 2.7.4.3). Catalysed by adenylate kinase: adk (NKI27_05145).
4) ADP => ATP. ATP + NDP <=> ADP + Nucleoside triphosphate (R00331, EC 2.7.4.6). Catalysed by nucleoside-diphosphate kinase: ndk.

## Lipoic acid biosynthesis, plants and bacteria, octanoyl-ACP => dihydrolipoyl-E2/H (module M00881, complete in this genome)
1) Octanoyl-[acp] => [Lipoyl-carrier protein E2]-N6-octanoyl-L-lysine. Octanoyl-[acp] + Lipoyl-carrier protein E2 <=> [Lipoyl-carrier protein E2]-N6-octanoyl-L-lysine + Acyl-carrier protein (R12427, EC 2.3.1.181). Catalysed by lipoyl(octanoyl) transferase: lipB (NKI27_15810).
2) [Lipoyl-carrier protein E2]-N6-octanoyl-L-lysine => Enzyme N6-(dihydrolipoyl)lysine. [Lipoyl-carrier protein E2]-N6-octanoyl-L-lysine + [Fe-S] cluster scaffold protein carrying a [4Fe-4S]2+ cluster + 2 S-Adenosyl-L-methionine + 2 Reduced [2Fe-2S] ferredoxin + 8 H+ <=> Enzyme N6-(dihydrolipoyl)lysine + [Fe-S] cluster scaffold protein + 2 Hydrogen sulfide + 4 Fe2+ + 2 L-Methionine + 2 5'-Deoxyadenosine + 2 Oxidized [2Fe-2S] ferredoxin (R12423, EC 2.8.1.8). Catalysed by lipoyl synthase: lipA (NKI27_15805).
3) From the substrate of step 1: Octanoyl-[acp] => [Glycine cleavage system H]-N6-octanoyl-L-lysine. Octanoyl-[acp] + Glycine cleavage system H <=> [Glycine cleavage system H]-N6-octanoyl-L-lysine + Acyl-carrier protein (R12428, EC 2.3.1.181). Catalysed by lipoyl(octanoyl) transferase: lipB.
4) [Glycine cleavage system H]-N6-octanoyl-L-lysine => Dihydrolipoylprotein. [Glycine cleavage system H]-N6-octanoyl-L-lysine + [Fe-S] cluster scaffold protein carrying a [4Fe-4S]2+ cluster + 2 S-Adenosyl-L-methionine + 2 Reduced [2Fe-2S] ferredoxin + 8 H+ <=> Dihydrolipoylprotein + [Fe-S] cluster scaffold protein + 2 Hydrogen sulfide + 4 Fe2+ + 2 L-Methionine + 2 5'-Deoxyadenosine + 2 Oxidized [2Fe-2S] ferredoxin (R12424, EC 2.8.1.8). Catalysed by lipoyl synthase: lipA.

## Glutathione biosynthesis, glutamate => glutathione (module M00118, complete in this genome)
1) L-Glutamate => gamma-L-Glutamyl-L-cysteine. ATP + L-Glutamate + L-Cysteine <=> ADP + Orthophosphate + gamma-L-Glutamyl-L-cysteine (R00894, EC 6.3.2.2). Catalysed by glutamate---cysteine ligase: gshA (NKI27_01865).
2) gamma-L-Glutamyl-L-cysteine => Glutathione. ATP + gamma-L-Glutamyl-L-cysteine + Glycine <=> ADP + Orthophosphate + Glutathione (R00497, EC 6.3.2.3). Catalysed by glutathione synthase: gshB (NKI27_01965).

## Heme biosynthesis, plants and bacteria, glutamate => heme (module M00121, partly present)
1) L-Glutamate => L-Glutamyl-tRNA(Glu). tRNA(Glu) + L-Glutamate + ATP <=> L-Glutamyl-tRNA(Glu) + Diphosphate + AMP (R05578, EC 6.1.1.17). Catalysed by glutamyl-tRNA synthetase: gltX (NKI27_11605).
2) L-Glutamyl-tRNA(Glu) => (S)-4-Amino-5-oxopentanoate. L-Glutamyl-tRNA(Glu) + NADPH + H+ <=> (S)-4-Amino-5-oxopentanoate + tRNA(Glu) + NADP+ (R04109, EC 1.2.1.70). Catalysed by glutamyl-tRNA reductase: hemA (NKI27_04200).
3) (S)-4-Amino-5-oxopentanoate => 5-Aminolevulinate. 5-Aminolevulinate <=> (S)-4-Amino-5-oxopentanoate (R02272, EC 5.4.3.8). Catalysed by glutamate-1-semialdehyde 2,1-aminomutase: hemL (NKI27_17720).
4) 5-Aminolevulinate => Porphobilinogen. 2 5-Aminolevulinate <=> Porphobilinogen + 2 H2O (R00036, EC 4.2.1.24). Catalysed by porphobilinogen synthase: hemB (NKI27_16580).
5) Porphobilinogen => Hydroxymethylbilane. 4 Porphobilinogen + H2O <=> Hydroxymethylbilane + 4 Ammonia (R00084, EC 2.5.1.61). Catalysed by hydroxymethylbilane synthase: hemC (NKI27_01515).
6) Hydroxymethylbilane => Uroporphyrinogen III. Reaction R03165. No gene is listed for this step.
7) Uroporphyrinogen III => Coproporphyrinogen III. Uroporphyrinogen III <=> Coproporphyrinogen III + 4 CO2 (R03197, EC 4.1.1.37). Catalysed by uroporphyrinogen decarboxylase: hemE (NKI27_16445).
8) Coproporphyrinogen III => Protoporphyrinogen IX. Coproporphyrinogen III + Oxygen <=> Protoporphyrinogen IX + 2 CO2 + 2 H2O (R03220, EC 1.3.3.3). Catalysed by coproporphyrinogen III oxidase: hemF (NKI27_19080). Alternatively: Coproporphyrinogen III + 2 S-Adenosyl-L-methionine <=> Protoporphyrinogen IX + 2 CO2 + 2 L-Methionine + 2 5'-Deoxyadenosine (R06895, EC 1.3.98.3). Catalysed by oxygen-independent coproporphyrinogen III oxidase: hemN (NKI27_11210).
9) Protoporphyrinogen IX => Protoporphyrin. Protoporphyrinogen IX + 3 Acceptor <=> Protoporphyrin + 3 Reduced acceptor (R12605, EC 1.3.99.-). Catalysed by protoporphyrinogen IX oxidase: hemJ (NKI27_17705).
10) Protoporphyrin => Heme. Protoporphyrin + Fe2+ <=> Heme + 2 H+ (R00310, EC 4.98.1.1). Catalysed by protoporphyrin/coproporphyrin ferrochelatase: hemH (NKI27_02275).

## Pimeloyl-ACP biosynthesis, BioC-BioH pathway, malonyl-ACP => pimeloyl-ACP (module M00572, partly present)
1) Malonyl-[acyl-carrier protein] => Malonyl-[acp] methyl ester. S-Adenosyl-L-methionine + Malonyl-[acyl-carrier protein] <=> S-Adenosyl-L-homocysteine + Malonyl-[acp] methyl ester (R09543, EC 2.1.1.197). Catalysed by malonyl-CoA O-methyltransferase: bioC (NKI27_04890).
